Pathway: Streptomycin biosynthesis - Fusobacterium vincentii 3_1_27
KEGG pathway fnt00521
Organism: Fusobacterium vincentii 3_1_27 (Prokaryotes > Bacteria > Fusobacteriota > Fusobacterium)
Derived from the reference map by orthology, which does not show that the pathway is active here.
Only part of this genome's gene assignments is listed here.
Class: Metabolism > Biosynthesis of other secondary metabolites

Streptomycin is an aminocyclitol-aminoglycoside antibiotic produced by Streptomyces griseus. Streptomycin consists of aminocyclitol (streptidine), 6-deoxyhexose (streptose), and N-methyl-L-glucosamine moieties, which are formed by independent biosynthetic pathways. All of the moieties are derived from D-glucose. The streptidine moiety is synthesized via myo-inositol, which is then oxidized at C-1 and transaminated to give scyllo-inosamine. After phosphorylation, the compound is transamidinated by arginine. The same procedure is repeated at the C-3 position. The streptose moiety is made from D-glucose via a dTDP-glucose pathway. The exact biosynthetic route for the N-methyl-L-glucosamine moiety is unknown, though the biosynthetic gene cluster have been proposed.

## dTDP-L-Rha biosynthesis, Glc-1P => dTDP-L-Rha (module M00793, partly present)
1) D-Glucose 1-phosphate => dTDP-glucose. Reaction R02328.
2) dTDP-glucose => dTDP-4-oxo-6-deoxy-D-glucose. dTDP-glucose <=> dTDP-4-oxo-6-deoxy-D-glucose + H2O (R06513, EC 4.2.1.46). Catalysed by dTDP-glucose 4,6-dehydratase: HMPREF0405_00118.
3) dTDP-4-oxo-6-deoxy-D-glucose <=> dTDP-4-dehydro-beta-L-rhamnose (R06514, EC 5.1.3.13). Catalysed by dTDP-4-dehydrorhamnose 3,5-epimerase: HMPREF0405_00100.
4) dTDP-4-dehydro-beta-L-rhamnose => dTDP-L-rhamnose. dTDP-L-rhamnose + NADP+ <=> dTDP-4-dehydro-beta-L-rhamnose + NADPH + H+ (R02777, EC 1.1.1.133). Catalysed by dTDP-4-dehydrorhamnose reductase: HMPREF0405_00101.

## Further reactions
* D-Glucose 1-phosphate <=> D-Glucose 6-phosphate (R08639, EC 5.4.2.2). Catalysed by phosphoglucomutase: HMPREF0405_01157.
* D-Glucose => D-Glucose 6-phosphate. ATP + D-Glucose <=> ADP + D-Glucose 6-phosphate (R00299, EC 2.7.1.2). Catalysed by glucokinase: HMPREF0405_00628.
